One subsystem of 1261060.4 (emmamglass/bacterialvaginosis_interactions), a genome-scale metabolic model of Gardnerella vaginalis JCP7672: 10 reactions and 11 genes.
The model file names no subsystems; reactions are grouped by the subsystem or pathway that their identifiers have in BiGG, VMH, KEGG or MetaCyc, so a group may be only a fragment of its pathway.
Gene identifiers with a prefix, such as gvg:HMPREF0421_20869, appear to be sequence matches in KEGG and can belong to other species.

- Nicotinamide ribonucleotide + H2O <-> NH3 + Nicotinate ribonucleotide in the cytosol. Nicotinamide-D-ribonucleotide amidohydrolase (EC 3.5.1.42), encoded by gvg:HMPREF0421_20869.
- ATP + Nicotinate ribonucleotide -> Deamido-NAD + PPi in the cytosol. Atp:Nicotinamide-Nucleotide Adenylyltransferase, Nucleus (EC 2.7.7.1, 2.7.7.18), encoded by mul:MUL_3692 or gvh:HMPREF9231_0707.
- H2O + ATP + L-Glutamine + Deamido-NAD -> NAD + PPi + AMP + L-Glutamate + 2 H+ in the cytosol. Nad(+) Synthase (Glutamine-Hydrolysing) (EC 6.3.5.1), encoded by gvg:HMPREF0421_20632.
- H2O + Nicotinate ribonucleotide -> Nicotinate D-ribonucleoside + Phosphate in the cytosol. Nicotinate D-ribonucleotide phosphohydrolase (EC 3.1.3.5), encoded by bih:BIP78_1623.
- PPi + Nicotinate ribonucleotide <-> PRPP + Niacin in the cytosol. Nicotinate Phosphoribosyltransferase (EC 2.4.2.11), encoded by aaxa:NCTC10138_01451 or gvh:HMPREF9231_0401.
- H2O + Nicotinamide <-> NH3 + Niacin in the cytosol. Nicotinamidase (EC 3.5.1.19, 3.5.1.4), encoded by tep:TepRe1_1603.
- ATP + Nicotinamide ribonucleotide <-> NAD + PPi in the cytosol. Atp:Nicotinamide-Nucleotide Adenylyltransferase, Nucleus (EC 2.7.7.1, 2.7.7.18), encoded by mul:MUL_3692 or gvh:HMPREF9231_0707.
- H2O + Nicotinamide ribonucleotide <-> Phosphate + N-Ribosylnicotinamide in the cytosol. Nicotinamide ribonucleotide phosphohydrolase (EC 3.1.3.5), encoded by bih:BIP78_1623.
- N-Ribosylnicotinamide + H2O -> Nicotinamide + beta-D-Ribofuranose + H+ in the cytosol. N-ribosylnicotinamide ribohydrolase (EC 3.2.2.-, 3.2.2.1), encoded by gvh:HMPREF9231_1032 or gvg:HMPREF0421_21146.
- ATP + NAD <-> NADP + ADP + H+ in the cytosol. Rxnbwi-19.X (EC 2.7.1.23), encoded by gvg:HMPREF0421_20594.

Genes: gvg:HMPREF0421_20869, mul:MUL_3692, gvh:HMPREF9231_0707, gvh:HMPREF9231_1032, gvg:HMPREF0421_21146, bih:BIP78_1623, tep:TepRe1_1603, gvg:HMPREF0421_20594, aaxa:NCTC10138_01451, gvh:HMPREF9231_0401, gvg:HMPREF0421_20632

Subsystem: Nicotinate and nicotinamide metabolism